Purine metabolism in Veillonellaceae bacterium DNF00626
Subsystem of 1588754.0 (lanl/friendlyNets), a genome-scale metabolic model of Veillonellaceae bacterium DNF00626. It holds 54 reactions and 31 genes.
The model file names no subsystems; reactions are grouped by the subsystem or pathway that their identifiers have in BiGG, VMH, KEGG or MetaCyc, so a group may be only a fragment of its pathway.

1. XTP pyrophosphohydrolase (rxn01962_c0), EC 3.6.1.-, 3.6.1.19, 3.6.1.66
   XTP + H2O => XMP + PPi + 2 H+  (cytosol)
   Genes: WP_068720742.1

2. Xanthosine-5'-phosphate:L-glutamine amido-ligase (AMP-forming) (rxn00917_c0), EC 6.3.5.2
   L-Glutamine + H2O + ATP + XMP => PPi + AMP + L-Glutamate + 3 H+ + GMP  (cytosol)
   Genes: WP_068719770.1 or WP_068719770.1

3. Guanosine 5'-monophosphate phosphohydrolase (rxn00913_c0), EC 3.1.3.5
   GMP + H2O => Guanosine + Phosphate  (cytosol)
   Genes: WP_068720765.1 or WP_068720341.1 or WP_068721695.1 or WP_068720342.1

4. guanosine:phosphate alpha-D-ribosyltransferase (rxn01548_c0), EC 2.4.2.1, 2.4.2.15
   Phosphate + Guanosine <=> Guanine + Ribose 1-phosphate  (cytosol)
   Genes: WP_068719942.1

5. GMP:diphosphate 5-phospho-alpha-D-ribosyltransferase (rxn00915_c0), EC 2.4.2.22, 2.4.2.7, 2.4.2.8
   PRPP + Guanine => PPi + H+ + GMP  (cytosol)
   Genes: WP_068721692.1

6. ATP:GMP phosphotransferase (rxn00239_c0), EC 2.7.4.8
   ATP + H+ + GMP <=> ADP + GDP  (cytosol)
   Genes: WP_068720187.1

7. Deoxyguanosine:orthophosphate ribosyltransferase (rxn01446_c0), EC 2.4.2.1, 2.4.2.4
   Phosphate + Deoxyguanosine <=> Guanine + deoxyribose-1-phosphate  (cytosol)
   Genes: WP_068719942.1

8. Deoxyadenosine:orthophosphate ribosyltransferase (rxn01859_c0), EC 2.4.2.1
   Deoxyadenosine + Phosphate <=> deoxyribose-1-phosphate + Adenine  (cytosol)
   Genes: WP_068719942.1

9. AMP:diphosphate phospho-D-ribosyltransferase (rxn00139_c0), EC 2.4.2.7, 2.4.2.8
   PRPP + Adenine => PPi + AMP + H+  (cytosol)
   Genes: WP_068720913.1

10. Adenosine:phosphate alpha-D-ribosyltransferase (rxn01138_c0), EC 2.4.2.1
   Phosphate + Adenosine <=> Adenine + Ribose 1-phosphate  (cytosol)
   Genes: WP_068719942.1

11. inosine:phosphate alpha-D-ribosyltransferase (rxn01358_c0), EC 2.4.2.1, 2.4.2.15
   Phosphate + Inosine <=> Ribose 1-phosphate + HYXN  (cytosol)
   Genes: WP_068719942.1

12. IMP:diphosphate phospho-D-ribosyltransferase (rxn00836_c0), EC 2.4.2.8
   PRPP + HYXN => IMP + PPi + H+  (cytosol)
   Genes: WP_068721692.1

13. IMP:L-aspartate ligase (GDP-forming) (rxn00838_c0), EC 6.3.4.4
   GTP + L-Aspartate + IMP => Phosphate + GDP + 2 H+ + Adenylosuccinate  (cytosol)
   Genes: WP_068720446.1

14. N6-(1,2-dicarboxyethyl)AMP AMP-lyase (fumarate-forming) (rxn00800_c0), EC 4.3.2.2
   Adenylosuccinate <=> AMP + Fumarate  (cytosol)
   Genes: WP_068720447.1 or WP_068720447.1

15. 1-(5'-Phosphoribosyl)-5-amino-4-(N-succinocarboxamide)-imidazole AMP-lyase (rxn03136_c0), EC 4.3.2.2
   SAICAR <=> H+ + Fumarate + AICAR  (cytosol)
   Genes: WP_068720447.1

16. 1-(5'-Phosphoribosyl)-5-amino-4-imidazolecarboxamide:pyrophosphate phosphoribosyltransferase (rxn03039_c0), EC 2.4.2.7
   AICAR + PPi + H+ <=> 5-Amino-4-imidazolecarboxyamide + PRPP  (cytosol)
   Genes: WP_068720913.1

17. 5-phosphoribosylamine:diphosphate phospho-alpha-D-ribosyltransferase (glutamate-amidating) (rxn00790_c0), EC 2.4.2.14
   H2O + L-Glutamine + PRPP => 5-Phosphoribosylamine + PPi + L-Glutamate + H+  (cytosol)
   Genes: WP_068720961.1

18. 5-Phospho-D-ribosylamine:glycine ligase (ADP-forming) (rxn02895_c0), EC 6.3.4.13
   ATP + Glycine + 5-Phosphoribosylamine => ADP + Phosphate + H+ + GAR  (cytosol)
   Genes: WP_068720750.1

19. 10-Formyltetrahydrofolate:5'-phosphoribosylglycinamide formyltransferase (rxn03004_c0), EC 2.1.2.2
   10-Formyltetrahydrofolate + GAR <=> H+ + Tetrahydrofolate + N-Formyl-GAR  (cytosol)
   Genes: WP_068720755.1

20. 10-Formyltetrahydrofolate:5'-phosphoribosyl-5-amino-4-imidazolecarboxamide formyltransferase (rxn03137_c0), EC 2.1.2.3
   10-Formyltetrahydrofolate + AICAR <=> Tetrahydrofolate + FAICAR  (cytosol)
   Genes: WP_068720753.1

21. IMP 1,2-hydrolase (decyclizing) (rxn00832_c0), EC 2.1.2.3, 3.5.4.10
   H2O + IMP <=> FAICAR  (cytosol)
   Genes: WP_068720753.1

22. 5'-Phosphoribosylformylglycinamide:L-glutamine amido-ligase (ADP-forming) (rxn03084_c0), EC 6.3.5.3
   H2O + ATP + L-Glutamine + N-Formyl-GAR => ADP + Phosphate + L-Glutamate + H+ + 5'-Phosphoribosylformylglycinamidine  (cytosol)
   Genes: WP_068720924.1 and WP_068720924.1

23. 2-(Formamido)-N1-(5-phosphoribosyl)acetamidine cyclo-ligase (ADP-forming) (rxn02937_c0), EC 6.3.3.1
   5'-Phosphoribosylformylglycinamidine + ATP => AIR + ADP + Phosphate + H+  (cytosol)
   Genes: WP_068720757.1

24. XMP:pyrophosphate phosphoribosyltransferase (rxn01544_c0), EC 2.4.2.22, 2.4.2.8
   XAN + PRPP => PPi + H+ + XMP  (cytosol)
   Genes: WP_068720239.1

25. Xanthosine 5'-phosphate phosphohydrolase (rxn01961_c0), EC 3.1.3.5
   H2O + XMP => Xanthosine + Phosphate  (cytosol)
   Genes: WP_068720765.1 or WP_068720341.1 or WP_068721695.1 or WP_068720342.1

26. Xanthosine:orthophosphate ribosyltransferase (rxn01649_c0), EC 2.4.2.-, 2.4.2.1
   Phosphate + Xanthosine <=> XAN + Ribose 1-phosphate  (cytosol)
   Genes: WP_068719942.1

27. IMP:NAD+ oxidoreductase (rxn00834_c0), EC 1.1.1.205
   H2O + NAD + IMP <=> NADH + H+ + XMP  (cytosol)
   Genes: WP_068719697.1

28. Inosine 5'-monophosphate phosphohydrolase (rxn00831_c0), EC 3.1.3.5, 3.1.3.99
   H2O + IMP => Phosphate + Inosine  (cytosol)
   Genes: WP_068720765.1 or WP_068720341.1 or WP_068721695.1 or WP_068720342.1

29. Deoxyinosine:orthophosphate ribosyltransferase (rxn01985_c0), EC 2.4.2.1, 2.4.2.4
   Deoxyinosine + Phosphate <=> HYXN + deoxyribose-1-phosphate  (cytosol)
   Genes: WP_068719942.1

30. guanosine-3',5'-bis(diphosphate) 3'-diphosphohydrolase (rxn00242_c0), EC 3.1.7.2
   Guanosine 3',5'-bis(diphosphate) + H2O => GDP + PPi  (cytosol)
   Genes: WP_156439971.1

31. ATP:AMP phosphotransferase (rxn00097_c0), EC 2.7.4.3
   ATP + AMP + H+ <=> 2 ADP  (cytosol)
   Genes: WP_068721283.1

32. 2'-Deoxyguanosine 5'-monophosphate phosphohydrolase (rxn01445_c0), EC 3.1.3.5
   dGMP + H2O => Deoxyguanosine + Phosphate  (cytosol)
   Genes: WP_068720341.1 or WP_068721695.1 or WP_068720342.1 or WP_068720765.1

33. 2'-Deoxyguanosine 5'-triphosphate:oxydized-thioredoxin 2'-oxidoreductase (rxn05234_c0), EC 1.17.4.2
   GTP + trdrd => H2O + dGTP + trdox  (cytosol)
   Genes: WP_068720705.1

34. dGTP:pyruvate 2-O-phosphotransferase (rxn01354_c0), EC 2.7.1.40
   dGTP + Pyruvate <=> dGDP + Phosphoenolpyruvate + H+  (cytosol)
   Genes: WP_068720373.1

35. dATP:pyruvate 2-O-phosphotransferase (rxn00840_c0), EC 2.7.1.40
   Pyruvate + dATP <=> Phosphoenolpyruvate + H+ + dADP  (cytosol)
   Genes: WP_068720373.1

36. ATP:dAMP phosphotransferase (rxn01127_c0), EC 2.7.4.11, 2.7.4.3
   dAMP + ATP + H+ <=> ADP + dADP  (cytosol)
   Genes: WP_068721283.1

37. ATP:dADP phosphotransferase (rxn00839_c0), EC 2.7.4.6
   ATP + dADP <=> ADP + dATP  (cytosol)
   Genes: WP_068721391.1

38. ATP:(d)GMP phosphotransferase (rxn01509_c0), EC 2.7.4.12, 2.7.4.8
   ATP + H+ + dGMP <=> ADP + dGDP  (cytosol)
   Genes: WP_068720187.1

39. ATP:dGDP phosphotransferase (rxn01353_c0), EC 2.7.4.6
   ATP + dGDP <=> ADP + dGTP  (cytosol)
   Genes: WP_068721391.1

40. ATP:GDP phosphotransferase (rxn00237_c0), EC 2.7.4.6
   ATP + GDP <=> ADP + GTP  (cytosol)
   Genes: WP_068721391.1

41. Adenosine 5'-monophosphate phosphohydrolase (rxn00132_c0), EC 3.1.3.5
   H2O + AMP => Adenosine + Phosphate  (cytosol)
   Genes: WP_068720765.1

42. 5-carboxyamino-1-(5-phospho-D-ribosyl)imidazole carboxymutase (rxn05115_c0), EC 5.4.99.18
   5-phosphoribosyl-5-carboxyaminoimidazole <=> 5'-Phosphoribosyl-4-carboxy-5-aminoimidazole  (cytosol)
   Genes: WP_068720761.1

43. 1-(5-Phosphoribosyl)-5-amino-4-carboxyimidazole:L-aspartate ligase (ADP-forming) (rxn03147_c0), EC 6.3.2.6
   5'-Phosphoribosyl-4-carboxy-5-aminoimidazole + ATP + L-Aspartate => SAICAR + ADP + Phosphate + H+  (cytosol)
   Genes: WP_068720759.1

44. ATP:IDP phosphotransferase (rxn00515_c0), EC 2.7.4.6
   IDP + ATP <=> ADP + ITP  (cytosol)
   Genes: WP_068721391.1

45. Inosine 5'-triphosphate pyrophosphohydrolase (rxn00514_c0), EC 3.6.1.-, 3.6.1.19, 3.6.1.8
   ITP + H2O => PPi + 2 H+ + IMP  (cytosol)
   Genes: WP_068720742.1

46. ADPribose ribophosphohydrolase (rxn00775_c0), EC 3.6.1.-, 3.6.1.13, 3.6.1.21
   ADPribose + H2O => AMP + 2 H+ + ribose-5-phosphate  (cytosol)
   Genes: WP_068720659.1

47. GTP:pyruvate 2-O-phosphotransferase (rxn00304_c0), EC 2.7.1.40
   Pyruvate + GTP => GDP + Phosphoenolpyruvate + H+  (cytosol)
   Genes: WP_068720373.1

48. ATP:GTP 3'-diphosphotransferase (rxn00303_c0), EC 2.7.6.5
   ATP + GTP => Guanosine 5'-triphosphate,3'-diphosphate + AMP + 2 H+  (cytosol)
   Genes: WP_156439971.1

49. GTP phosphohydrolase (vesicle-releasing) (rxn00241_c0), EC 3.6.1.15, 3.6.1.5, 3.6.5.1
   H2O + GTP => Phosphate + GDP + H+  (cytosol)
   Genes: WP_068720133.1

50. 2'-Deoxyadenosine 5'-monophosphate phosphohydrolase (rxn01507_c0), EC 3.1.3.5
   H2O + dAMP => Phosphate + Deoxyadenosine  (cytosol)
   Genes: WP_068720765.1 or WP_068720341.1 or WP_068721695.1 or WP_068720342.1

51. 2'-Deoxyguanosine 5'-diphosphate:oxidized-thioredoxin 2'-oxidoreductase (rxn05233_c0), EC 1.17.4.1
   GDP + trdrd => H2O + dGDP + trdox  (cytosol)
   Genes: WP_068720701.1 or WP_068720336.1

52. 2'-Deoxyinosine-5'-triphosphate pyrophosphohydrolase (rxn02518_c0), EC 3.6.1.-, 3.6.1.19
   dITP + H2O => dIMP + PPi + 2 H+  (cytosol)
   Genes: WP_068720742.1

53. 2'-Deoxyadenosine 5'-triphosphate:oxydized-thioredoxin 2'-oxidoreductase (rxn05232_c0), EC 1.17.4.2
   ATP + trdrd => H2O + dATP + trdox  (cytosol)
   Genes: WP_068720705.1

54. rxn04457 (rxn04457_c0)
   5-Hydroxy-2-oxo-4-ureido-2,5-dihydro-1H-imidazole-5-carboxylate => (R)-Allantoin + CO2  (cytosol)

Genes: WP_068721692.1, WP_068719942.1, WP_068720447.1, WP_068720913.1, WP_068720742.1, WP_156439971.1, WP_068721283.1, WP_068720765.1, WP_068720341.1, WP_068721695.1, WP_068720342.1, WP_068720373.1, WP_068719770.1, WP_068720705.1, WP_068720961.1, WP_068721391.1, WP_068720446.1, WP_068720187.1, WP_068720759.1, WP_068720239.1, WP_068720753.1, WP_068720761.1, WP_068720659.1, WP_068720750.1, WP_068720757.1, WP_068719697.1, WP_068720133.1, WP_068720924.1, WP_068720701.1, WP_068720336.1, WP_068720755.1